Anthocyanin biosynthesis in Lactobacillus johnsonii
Subsystem of Lactobacillus johnsonii strain UMNLJ95 (Tjmoutinho/Lactobacillus), a genome-scale metabolic model of Lactobacillus johnsonii. It holds 6 reactions and 1 gene.
The model file names no subsystems; reactions are grouped by the subsystem or pathway that their identifiers have in BiGG, VMH, KEGG or MetaCyc, so a group may be only a fragment of its pathway.

- 4-Coumaroyl-CoA + Pelargonin <-> CoA + Pelargonidin 3-O-beta-D-glucoside 5-O-(6-coumaroyl-beta-D-glucoside) in the cytosol. hydroxycinnamoyl-CoA:anthocyanidin 3,5-diglucoside 5-O-glucoside-6'''-O-hydroxycinnamoyltransferase (EC 2.3.1.153), encoded by 33959_._340_._peg_._1056.
- Caffeoyl-CoA + Cyanin <-> CoA + Cyanidin 3-glucoside 5-caffeoylglucoside in the cytosol. hydroxycinnamoyl-CoA:anthocyanidin 3,5-diglucoside 5-O-glucoside-6'''-O-hydroxycinnamoyltransferase (EC 2.3.1.153), encoded by 33959_._340_._peg_._1056.
- Caffeoyl-CoA + Delphin <-> CoA + Delphinidin 3-glucoside 5-caffoyl-glucoside in the cytosol. hydroxycinnamoyl-CoA:anthocyanidin 3,5-diglucoside 5-O-glucoside-6'''-O-hydroxycinnamoyltransferase (EC 2.3.1.153), encoded by 33959_._340_._peg_._1056.
- 4-Coumaroyl-CoA + Delphin <-> CoA + Delphinidin 3-O-beta-D-glucoside 5-O-(6-coumaroyl-beta-D-glucoside) in the cytosol. hydroxycinnamoyl-CoA:anthocyanidin 3,5-diglucoside 5-O-glucoside-6'''-O-hydroxycinnamoyltransferase (EC 2.3.1.153), encoded by 33959_._340_._peg_._1056.
- Caffeoyl-CoA + Pelargonin <-> CoA + Pelargonidin 3-glucoside 5-caffeoylglucoside in the cytosol. hydroxycinnamoyl-CoA:anthocyanidin 3,5-diglucoside 5-O-glucoside-6'''-O-hydroxycinnamoyltransferase (EC 2.3.1.153), encoded by 33959_._340_._peg_._1056.
- 4-Coumaroyl-CoA + Cyanin <-> CoA + Cyanidin 3-O-beta-D-glucoside 5-O-(6-coumaroyl-beta-D-glucoside) in the cytosol. hydroxycinnamoyl-CoA:anthocyanidin 3,5-diglucoside 5-O-glucoside-6'''-O-hydroxycinnamoyltransferase (EC 2.3.1.153), encoded by 33959_._340_._peg_._1056.